One subsystem of EMBL GEMs Staphylococcus xylosus HKUOPL8, a genome-scale metabolic model of Staphylococcus xylosus HKUOPL8: 10 reactions and 13 genes.
The model file names no subsystems; reactions are grouped by the subsystem or pathway that their identifiers have in BiGG, VMH, KEGG or MetaCyc, so a group may be only a fragment of its pathway.

reaction | equation | compartment | EC | gene rule | PMID
Oxoglutarate dehydrogenase (dihydrolipoamide S-succinyltransferase) | CoA + S Succinyldihydrolipoamide => Succinyl-CoA + Dihydrolipoamide | cytosol | 2.3.1.61 | sucB [WP_029377301_1] | -
Succinyl-CoA synthetase (ADP-forming) | ATP + CoA + Succinate <=> ADP + Phosphate + Succinyl-CoA | cytosol | 6.2.1.5 | sucC [WP_017724282_1] and sucD [WP_029377479_1] | -
Fumarase | Fumarate + H2O <=> L-Malate | cytosol | 4.2.1.2 | WP_038678786.1 | -
Malate dehydrogenase | L-Malate + NAD+ <=> H+ + NADH + Oxaloacetate | cytosol | 1.1.1.37 | mdh [WP_029377731_1] or DYA11_RS01585 [WP_038679204_1] | -
Citrate synthase | Acetyl-CoA + H2O + Oxaloacetate => Citrate + CoA + H+ | cytosol | 2.3.3.3 | DYA11_RS05950 [WP_029377072_1] | -
Aconitase | Citrate <=> Isocitrate | cytosol | 4.2.1.3 | acnA [WP_029377386_1] | -
Isocitrate dehydrogenase (NADP) | Isocitrate + NADP+ <=> 2-Oxoglutarate + CO2 + NADPH | cytosol | 1.1.1.42 | WP_038678705.1 | -
Malate dehydrogenase (ubiquinone 8 as acceptor) | L-Malate + Ubiquinone-8 => Oxaloacetate + Ubiquinol-8 | cytosol | - | mqo [WP_029378403_1] | -
Malate dehydrogenase (menaquinone 8 as acceptor) | L-Malate + Menaquinone 8 => Menaquinol 8 + Oxaloacetate | cytosol | - | mqo [WP_029379247_1] | -
Succinate dehydrogenase | FADH2 + Fumarate => FAD + Succinate | cytosol | 1.3.5.1 | sdhA [WP_029379030_1] and DYA11_RS08590 [WP_029379031_1] and WP_038678316.1 | -

Genes: acnA, sucB, DYA11_RS05950, WP_038678786.1, WP_038678705.1, mdh, DYA11_RS01585, mqo, sdhA, DYA11_RS08590, WP_038678316.1, sucC, sucD

Subsystem: Citric Acid Cycle